# Degradation of aromatic compounds - Phyllopteryx taeniolatus (common seadragon)
KEGG pathway ptao01220
Organism: Phyllopteryx taeniolatus (common seadragon) (Eukaryotes > Animals > Fishes > other Teleostei)
Derived from the reference map by orthology, which does not show that the pathway is active here.
Class: Pathway map

[Reactions]
6-Hydroxyhexanoic acid => Adipate semialdehyde. 6-Hydroxyhexanoic acid + NADP+ <=> Adipate semialdehyde + NADPH + H+ (R05231, EC 1.1.1.2). Catalysed by alcohol dehydrogenase (NADP+): akr1a1a (133475377).
1-Hydroxymethylnaphthalene => 1-Naphthaldehyde. 1-Hydroxymethylnaphthalene + NAD+ <=> 1-Naphthaldehyde + NADH + H+ (R06917, EC 1.1.1.1). Catalysed by S-(hydroxymethyl)glutathione dehydrogenase / alcohol dehydrogenase: 133484646, 133487350.
(2-Naphthyl)methanol => 2-Naphthaldehyde. (2-Naphthyl)methanol + NAD+ <=> 2-Naphthaldehyde + NADH + H+ (R06927, EC 1.1.1.1). Catalysed by S-(hydroxymethyl)glutathione dehydrogenase / alcohol dehydrogenase: 133484646, 133487350.
